Arginine and proline metabolism in an organism or community that the file does not name
Subsystem of lane122s000519_bin.3.s (franciscozorrilla/soil_auxo), a genome-scale metabolic model of an organism or community that the file does not name. It holds 24 reactions and 22 genes.
The model file names no subsystems; reactions are grouped by the subsystem or pathway that their identifiers have in BiGG, VMH, KEGG or MetaCyc, so a group may be only a fragment of its pathway.

reaction | equation | compartment | EC | gene rule | PMID
Acetylglutamate kinase | N-Acetyl-L-glutamate + ATP → N-Acetyl-L-glutamyl 5-phosphate + ADP | cytosol | 2.7.2.8 | NODE_2_length_1032879_cov_58_746783_980 | -
N-acetyl-g-glutamyl-phosphate reductase | N-Acetyl-L-glutamate 5-semialdehyde + Nicotinamide adenine dinucleotide phosphate + Phosphate ⇌ N-Acetyl-L-glutamyl 5-phosphate + H+ + Nicotinamide adenine dinucleotide phosphate - reduced | cytosol | 1.2.1.38 | - | -
Acetylornithine transaminase | N2-Acetyl-L-ornithine + 2-Oxoglutarate ⇌ N-Acetyl-L-glutamate 5-semialdehyde + L-Glutamate | cytosol | 2.6.1.11 | NODE_2_length_1032879_cov_58_746783_777 | -
Glutamate 5-kinase | ATP + L-Glutamate → ADP + L-Glutamate 5-phosphate | cytosol | 2.7.2.11 | - | -
Glutamate-5-semialdehyde dehydrogenase | L-Glutamate 5-phosphate + H+ + Nicotinamide adenine dinucleotide phosphate - reduced → L-Glutamate 5-semialdehyde + Nicotinamide adenine dinucleotide phosphate + Phosphate | cytosol | 1.2.1.41 | NODE_3_length_535784_cov_66_947266_208 | -
L-glutamate 5-semialdehyde dehydratase (spontaneous) | L-Glutamate 5-semialdehyde → 1-Pyrroline-5-carboxylate + H2O + H+ | cytosol | - | none (spontaneous) | -
1-pyrroline-5-carboxylate dehydrogenase | 1-Pyrroline-5-carboxylate + 2 H2O + Nicotinamide adenine dinucleotide → L-Glutamate + H+ + Nicotinamide adenine dinucleotide - reduced | cytosol | 1.2.1.88, 1.5.1.12 | NODE_10_length_208034_cov_60_410974_91 | -
Ornithine transaminase | 2-Oxoglutarate + Ornithine ⇌ L-Glutamate 5-semialdehyde + L-Glutamate | cytosol | 2.6.1.13 | NODE_2_length_1032879_cov_58_746783_777 | -
Pyrroline-5-carboxylate reductase | 1-Pyrroline-5-carboxylate + 2 H+ + Nicotinamide adenine dinucleotide phosphate - reduced → Nicotinamide adenine dinucleotide phosphate + L-Proline | cytosol | 1.5.1.2 | NODE_2_length_1032879_cov_58_746783_667 | -
Ornithine cyclodeaminase | Ornithine ⇌ Ammonium + L-Proline | cytosol | 4.3.1.12 | NODE_14_length_84860_cov_65_419046_55 | -
Proline dehydrogenase | Flavin adenine dinucleotide oxidized + L-Proline → 1-Pyrroline-5-carboxylate + Flavin adenine dinucleotide reduced + H+ | cytosol | 1.5.-.-, 1.5.99.8 | NODE_10_length_208034_cov_60_410974_91 | -
Aminopeptidase (pro-gly) | H2O + L-Prolinylglycine → Glycine + L-Proline | cytosol | - | NODE_2_length_1032879_cov_58_746783_127 or NODE_2_length_1032879_cov_58_746783_288 or NODE_2_length_1032879_cov_58_746783_885 | -
Carbamoyl-phosphate synthase (glutamine-hydrolysing) | 2 ATP + L-Glutamine + H2O + Bicarbonate → 2 ADP + Carbamoyl phosphate + L-Glutamate + 2 H+ + Phosphate | cytosol | 6.3.5.5 | NODE_10_length_208034_cov_60_410974_172 or NODE_10_length_208034_cov_60_410974_180 or (NODE_10_length_208034_cov_60_410974_172 and NODE_10_length_208034_cov_60_410974_180) | -
Ornithine carbamoyltransferase | Carbamoyl phosphate + Ornithine ⇌ L-Citrulline + H+ + Phosphate | cytosol | 2.1.3.3 | NODE_2_length_1032879_cov_58_746783_776 | -
Argininosuccinate synthase | L-Aspartate + ATP + L-Citrulline → AMP + N(omega)-(L-Arginino)succinate + H+ + Diphosphate | cytosol | 6.3.4.5 | - | -
Argininosuccinate lyase | N(omega)-(L-Arginino)succinate ⇌ L-Arginine + Fumarate | cytosol | 4.3.2.1 | NODE_5_length_259287_cov_66_290483_103 | -
Trans-4-Hydroxy-L-proline:NAD+ 5-oxidoreductase Arginine and proline metabolism EC:1.5.1.2 | Trans 4 Hydroxy L proline + Nicotinamide adenine dinucleotide ⇌ L 1 Pyrroline 3 hydroxy 5 carboxylate + 2 H+ + Nicotinamide adenine dinucleotide - reduced | cytosol | 1.5.1.12, 1.5.1.2 | - | -
L-1-pyrroline-3-hydroxy-5-carboxylate dehydrogenase | L 1 Pyrroline 3 hydroxy 5 carboxylate + 2 H2O + Nicotinamide adenine dinucleotide → L erythro 4 Hydroxyglutamate + H+ + Nicotinamide adenine dinucleotide - reduced | cytosol | 1.2.1.88, 1.5.1.12 | - | -
L erythro 4 Hydroxyglutamate2 oxoglutarate aminotransferase | 2-Oxoglutarate + L erythro 4 Hydroxyglutamate → 4 Hydroxy 2 oxoglutarate + L-Glutamate | cytosol | 2.6.1.23 | NODE_2_length_1032879_cov_58_746783_758 | -
Ornithine Decarboxylase | H+ + Ornithine → CO2 + Putrescine | cytosol | 4.1.1.17 | NODE_12_length_108912_cov_62_803859_46 or NODE_1_length_1116565_cov_55_245852_81 | -
Putrescine Transaminase | 2-Oxoglutarate + Putrescine → 4-Aminobutanal + L-Glutamate | cytosol | 2.6.1.29, 2.6.1.82 | NODE_1_length_1116565_cov_55_245852_302 | -
Aminobutyraldehyde dehydrogenase | 4-Aminobutanal + H2O + Nicotinamide adenine dinucleotide → 4-Aminobutanoate + 2 H+ + Nicotinamide adenine dinucleotide - reduced | cytosol | 1.2.1.-, 1.2.1.19, 1.2.1.3 | NODE_8_length_245290_cov_68_126914_216 or NODE_8_length_245290_cov_68_126914_9 | -
Succinate-semialdehyde dehydrogenase (NAD) | H2O + Nicotinamide adenine dinucleotide + Succinic semialdehyde → 2 H+ + Nicotinamide adenine dinucleotide - reduced + Succinate | cytosol | 1.2.1.16, 1.2.1.24 | NODE_12_length_108912_cov_62_803859_36 or NODE_1_length_1116565_cov_55_245852_368 | -
Succinate-semialdehyde dehydrogenase (NADP) | H2O + Nicotinamide adenine dinucleotide phosphate + Succinic semialdehyde → 2 H+ + Nicotinamide adenine dinucleotide phosphate - reduced + Succinate | cytosol | 1.2.1.16, 1.2.1.79 | NODE_12_length_108912_cov_62_803859_36 or NODE_1_length_1116565_cov_55_245852_225 or NODE_1_length_1116565_cov_55_245852_368 | -